Anaplerotic Reactions in an organism or community that the file does not name
Subsystem of NP_bin_15_pep (JianfengLiu1/Biohydrogen_GEMs_iMeta), a genome-scale metabolic model of an organism or community that the file does not name. It holds 5 reactions and 3 genes.
The model file names no subsystems; reactions are grouped by the subsystem or pathway that their identifiers have in BiGG, VMH, KEGG or MetaCyc, so a group may be only a fragment of its pathway.

- L-Malate + NAD+ → CO2 + NADH + Pyruvate in the cytosol. Malic enzyme (NAD) (EC 1.1.1.38, 1.1.1.39), encoded by NP_bin_15_GM001711. Rhea 12653, 12654; KEGG R00214; MetaNetX MNXR101446.
- L-Malate + NADP+ → CO2 + NADPH + Pyruvate in the cytosol. Malic enzyme (NADP) (EC 1.1.1.40), encoded by NP_bin_15_GM001711. Rhea 18253, 18254; KEGG R00216; MetaNetX MNXR101443.
- H2O + Diphosphate → H+ + 2 Phosphate in the cytosol. Inorganic diphosphatase (EC 3.6.1.1), encoded by NP_bin_15_GM001751. Rhea 24576, 24577; KEGG R00004; MetaNetX MNXR100808.
- H2O + Inorganic triphosphate → H+ + Phosphate + Diphosphate in the cytosol. Inorganic triphosphatase (EC 3.6.1.25), encoded by NP_bin_15_GM001751. Rhea 14157, 14158; KEGG R00138; MetaNetX MNXR103069.
- ATP + Oxaloacetate → ADP + CO2 + Phosphoenolpyruvate in the cytosol. Phosphoenolpyruvate carboxykinase (EC 4.1.1.49), encoded by NP_bin_15_GM001168. Rhea 18617, 18618; KEGG R00341; MetaNetX MNXR103099.